One subsystem of KBase model GCF_000754275.1, a genome-scale metabolic model of Pasteurella multocida: 5 reactions and 3 genes.
The model file names no subsystems; reactions are grouped by the subsystem or pathway that their identifiers have in BiGG, VMH, KEGG or MetaCyc, so a group may be only a fragment of its pathway.

reaction | equation | compartment | EC | gene rule | PMID
ATP:alpha-D-glucose-1-phosphate adenylyltransferase | ATP + Glucose-1-phosphate ⇌ PPi + ADPglucose | cytosol | 2.7.7.27 | DR93_RS06490 | -
alpha,alpha-Trehalose-6-phosphate phosphoglucohydrolase | H2O + Trehalose 6-phosphate ⇌ D-Glucose + D-glucose-6-phosphate | cytosol | 3.2.1.122, 3.2.1.93 | DR93_RS10195 | -
Amylomaltase (maltotetraose) | Maltose + Maltotetraose ⇌ D-Glucose + Maltopentaose | cytosol | 2.4.1.25, 2.4.1.8, 3.2.1.20 | DR93_RS06475 | -
Amylomaltase (maltopentaose) | Maltose + Maltopentaose ⇌ D-Glucose + Maltohexaose | cytosol | 2.4.1.25, 2.4.1.8, 3.2.1.20 | DR93_RS06475 | -
Amylomaltase (maltotriose) | Maltose + Amylotriose ⇌ D-Glucose + Maltotetraose | cytosol | 2.4.1.25, 2.4.1.8, 3.2.1.20 | DR93_RS06475 | -

Genes: DR93_RS06475, DR93_RS06490, DR93_RS10195

Subsystem: Starch and sucrose metabolism